One subsystem of AGORA2 Streptococcus pneumoniae ATCC 700669, a genome-scale metabolic model of Streptococcus pneumoniae ATCC 700669, version 2.01: 11 reactions and 1 gene.

1. adenosylcobyric acid synthase (glutamine-hydrolysing), EC 6.3.5.10
   Adenosyl cobyrinate diamide + 4 ATP + 4 L-glutamine + 4 H2O → adenosyl-cobyric acid + 4 ADP + 4 L-glutamate + 4 H+ + 4 phosphate  (cytosol)
   Genes: 561276.4.1686.peg
   MetaNetX MNXR81554

2. Cobinamide adenyltransferase, EC 2.5.1.17
   ATP + Cobinamide + H+ ⇌ Adenosyl cobinamide + triphosphate(5-)  (cytosol)
   MetaNetX MNXR81868

3. Adenosyl cobinamide kinase, EC 2.7.1.156
   Adenosyl cobinamide + ATP → Adenosyl cobinamide phosphate + ADP + H+  (cytosol)
   MetaNetX MNXR81559

4. Adenosyl cobinamide phosphate guanyltransferase, EC 2.7.1.156
   Adenosyl cobinamide phosphate + GTP + H+ → Adenosine-GDP-cobinamide + Diphosphate  (cytosol)
   MetaNetX MNXR356

5. Adenosylcobalamin 5-phosphate synthase, EC 3.1.3.73
   Adenosine-GDP-cobinamide + N1-(alpha-D-ribosyl)-5,6-dimethylbenzimidazole → Adenosylcobalamin + GMP + H+  (cytosol)
   MetaNetX MNXR81563

6. Oxygen Independent coproporphyrinogen-III oxidase, EC 1.3.99.22
   2 S-Adenosyl-L-methionine + Coproporphyrinogen III → 2 CO2 + 2 5-Deoxyadenosine + 2 L-methionine + Protoporphyrinogen IX  (cytosol)
   MetaNetX MNXR1273

7. protoporphyrinogen oxidase (anaerobic), EC 1.3.3.4
   3 Fumarate + Protoporphyrinogen IX → Protoporphyrin + 3 Succinate  (cytosol)
   MetaNetX MNXR69778

8. alpha-ribazole 5-phosphate phosphatase, EC 3.1.3.-
   N1-(5-Phospho-alpha-D-ribosyl)-5,6-dimethylbenzimidazole + H2O → phosphate + N1-(alpha-D-ribosyl)-5,6-dimethylbenzimidazole  (cytosol)
   MetaNetX MNXR4671

9. uroporphyrinogen methyltransferase, EC 2.1.1.107
   2 S-Adenosyl-L-methionine + Uroporphyrinogen III → 2 S-Adenosyl-L-homocysteine + dihydrosirohydrochlorin + H+  (cytosol)
   MetaNetX MNXR5286

10. sirohydrochlorin dehydrogenase (NAD), EC 1.3.1.76, 2.1.1.107
   dihydrosirohydrochlorin + NAD+ → H+ + NADH + sirohydrochlorin  (cytosol)
   MetaNetX MNXR69898

11. sirohydrochlorin ferrochelatase, EC 2.1.1.107, 1.3.1.76, 4.99.1.4
   Fe2+ + sirohydrochlorin → 3 H+ + Siroheme  (cytosol)
   MetaNetX MNXR69900

Subsystem: Vitamin B12 metabolism